Vitamin B6 metabolism in Coprococcus catus GD/7
Subsystem of AGORA 1.03 Coprococcus catus GD/7, a genome-scale metabolic model of Coprococcus catus GD/7. It holds 7 reactions and 10 genes.

1. Erythrose 4-phosphate dehydrogenase, EC 1.2.1.72
   D-Erythrose 4-phosphate + Water + Nicotinamide adenine dinucleotide <=> 4-Phospho-D-erythronate + 2 proton + Nicotinamide adenine dinucleotide - reduced  (cytosol)
   Genes: 717962.3.peg.1700

2. Erythronate 4-phosphate (4per) dehydrogenase, EC 1.1.1.290
   4-Phospho-D-erythronate + Nicotinamide adenine dinucleotide <=> proton + Nicotinamide adenine dinucleotide - reduced + 2-Oxo-3-hydroxy-4-phosphobutanoate  (cytosol)
   Genes: 717962.3.peg.2945 or 717962.3.peg.3300 or 717962.3.peg.938 or 717962.3.peg.953

3. O-Phospho-4-hydroxy-L-threonine:2-oxoglutarate aminotransferase, EC 2.6.1.52
   L-glutamate(1-) + 2-Oxo-3-hydroxy-4-phosphobutanoate <=> 2-Oxoglutarate + O-Phospho-4-hydroxy-L-threonine  (cytosol)
   Genes: 717962.3.peg.202

4. 4-Hydroxy-L-threonine synthase, EC 4.2.3, 4.2.3.1
   Water + O-Phospho-4-hydroxy-L-threonine => 4-Hydroxy-L-threonine + hydrogenphosphate  (cytosol)
   Genes: g.3102.peg.827

5. Pyridoxamine Kinase, EC 2.7.1.35
   ATP + Pyridoxamine => ADP + proton + Pyridoxamine 5-phosphate  (cytosol)
   Genes: g.3102.peg.782 or g.3102.peg.1960

6. Pyridoxal Kinase, EC 2.7.1.35
   ATP + Pyridoxal => ADP + proton + Pyridoxal 5-phosphate  (cytosol)
   Genes: 717962.3.peg.1369

7. Pyridoxine Kinase, EC 2.7.1.35
   ATP + Pyridoxine => ADP + proton + Pyridoxine 5-phosphate  (cytosol)
   Genes: g.3102.peg.782 or g.3102.peg.1960

Genes: g.3102.peg.827, 717962.3.peg.1700, 717962.3.peg.202, 717962.3.peg.2945, 717962.3.peg.3300, 717962.3.peg.938, 717962.3.peg.953, g.3102.peg.782, g.3102.peg.1960, 717962.3.peg.1369